Oxidative Phosphorylation in an organism or community that the file does not name
Subsystem of D3R19 (sirno/niche_expansion_data), a genome-scale metabolic model of an organism or community that the file does not name. It holds 19 reactions and 25 genes.
The model file names no subsystems; reactions are grouped by the subsystem or pathway that their identifiers have in BiGG, VMH, KEGG or MetaCyc, so a group may be only a fragment of its pathway.

- ADP [cytosol] + Phosphate [cytosol] + 4 H+ [periplasm] -> ATP [cytosol] + 3 H+ [cytosol] + H2O [cytosol]. ATP synthase (four protons for one ATP) (periplasm) (EC 3.6.3.14), encoded by SEED_fig_6666666_289145_peg_1802 or SEED_fig_6666666_289145_peg_1962 or (SEED_fig_6666666_289145_peg_1799 and SEED_fig_6666666_289145_peg_1802) or (SEED_fig_6666666_289145_peg_1961 and SEED_fig_6666666_289145_peg_1962).
- 4 H+ [cytosol] + 0.5 O2 [periplasm] + 2 Ferrocytochrome c6 [periplasm] -> 2 H+ [periplasm] + H2O [periplasm] + 2 Ferricytochrome c6 [periplasm]. Cytochrome c oxidase, synechocystis (2 protons), encoded by SEED_fig_6666666_289145_peg_3140 and SEED_fig_6666666_289145_peg_3159.
- 2 H+ [cytosol] + 0.5 O2 [cytosol] + Ubiquinol-8 [cytosol] -> H2O [cytosol] + Ubiquinone-8 [cytosol] + 2 H+ [periplasm]. Cytochrome oxidase bd (ubiquinol-8: 2 protons) (periplasm), encoded by SEED_fig_6666666_289145_peg_650.
- Ubiquinone-8 [cytosol] + D-Glucose [periplasm] + H2O [periplasm] -> Ubiquinol-8 [cytosol] + D-Gluconate [periplasm] + H+ [periplasm]. Glucose dehydrogenase (ubiquinone-8 as acceptor) (periplasm), encoded by SEED_fig_6666666_289145_peg_1108.
- L-Lactate + Ubiquinone-8 -> Pyruvate + Ubiquinol-8 in the cytosol. L-Lactate dehydrogenase (ubiquinone) (EC 1.1.2.3), encoded by SEED_fig_6666666_289145_peg_1682.
- H+ + NADH + Ubiquinone-8 -> NAD+ + Ubiquinol-8 in the cytosol. NADH dehydrogenase (ubiquinone-8 ), encoded by SEED_fig_6666666_289145_peg_2964.
- H+ + NADPH + Ubiquinone-8 -> NADP+ + Ubiquinol-8 in the cytosol. NADPH Quinone Reductase (Ubiquinone-8), encoded by SEED_fig_6666666_289145_peg_2762.
- H+ + NADPH + Ubiquinone -> NADP+ + Ubiquinol in the cytosol. QRr, encoded by SEED_fig_6666666_289145_peg_700.
- H+ + NADPH + Oxidized thioredoxin -> NADP+ + Reduced thioredoxin in the cytosol. Thioredoxin reductase (NADPH) (EC 1.8.1.9), encoded by SEED_fig_6666666_289145_peg_1134 or SEED_fig_6666666_289145_peg_2072 or SEED_fig_6666666_289145_peg_2090 or SEED_fig_6666666_289145_peg_2157 or SEED_fig_6666666_289145_peg_3174 or SEED_fig_6666666_289145_peg_878 or (SEED_fig_6666666_289145_peg_1134 and SEED_fig_6666666_289145_peg_2090) or (SEED_fig_6666666_289145_peg_1134 and SEED_fig_6666666_289145_peg_760).
- 2 H+ [cytosol] + 2 Ferricytochrome c [cytosol] + Ubiquinol [cytosol] -> 2 H+ [extracellular space] + 2 Ferrocytochrome c C42H53FeN8O6S2 [cytosol] + Ubiquinone [cytosol]. CYO1a, no gene assigned.
- 0.5 O2 + 2 Ferrocytochrome c C42H53FeN8O6S2 -> H2O + 2 Ferricytochrome c in the cytosol. CYO1b, encoded by SEED_fig_6666666_289145_peg_3159 or (SEED_fig_6666666_289145_peg_1432 and SEED_fig_6666666_289145_peg_1433) or (SEED_fig_6666666_289145_peg_1107 and SEED_fig_6666666_289145_peg_3141 and SEED_fig_6666666_289145_peg_3159).
- 2 H+ [cytosol] + Menaquinol 8 [cytosol] + 0.5 O2 [cytosol] -> H2O [cytosol] + Menaquinone 8 [cytosol] + 2 H+ [periplasm]. Cytochrome oxidase bd (menaquinol-8: 2 protons) (periplasm), encoded by SEED_fig_6666666_289145_peg_650 or (SEED_fig_6666666_289145_peg_649 and SEED_fig_6666666_289145_peg_650).
- L-Lactate + Menaquinone 8 -> Menaquinol 8 + Pyruvate in the cytosol. L-Lactate dehydrogenase (menaquinone) (EC 1.1.2.3), encoded by SEED_fig_6666666_289145_peg_1682.
- 2 H+ [cytosol] + Menaquinol 8 [cytosol] + Nitrate [cytosol] -> H2O [cytosol] + Menaquinone 8 [cytosol] + Nitrite [cytosol] + 2 H+ [periplasm]. Nitrate reductase (Menaquinol-8) (periplasm), encoded by SEED_fig_6666666_289145_peg_3239.
- H+ + Menaquinone 8 + NADH -> Menaquinol 8 + NAD+ in the cytosol. NADH dehydrogenase (menaquinone-8 & 0 protons), encoded by SEED_fig_6666666_289145_peg_2964.
- 3 H+ [cytosol] + Menaquinone 8 [cytosol] + NADH [cytosol] -> Menaquinol 8 [cytosol] + NAD+ [cytosol] + 2 H+ [extracellular space]. NADH dehydrogenase (menaquinone-8 & 2 protons) (EC 1.6.5.3), encoded by SEED_fig_6666666_289145_peg_2964.
- 2-Demethylmenaquinone 8 [cytosol] + 3.8 H+ [cytosol] + NADH [cytosol] -> 2-Demethylmenaquinol 8 [cytosol] + NAD+ [cytosol] + 2.8 H+ [extracellular space]. NADH dehydrogenase (demethylmenaquinone-8 & 2.8 protons) (EC 1.6.5.3), encoded by SEED_fig_6666666_289145_peg_2964.
- 2-Demethylmenaquinol 8 [cytosol] + H+ [extracellular space] + Trimethylamine N-oxide [extracellular space] -> 2-Demethylmenaquinone 8 [cytosol] + H2O [extracellular space] + Trimethylamine [extracellular space]. Trimethylamine N-oxide reductase (demethylmenaquinol 8), no gene assigned.
- 2-Demethylmenaquinone 8 + H+ + NADH -> 2-Demethylmenaquinol 8 + NAD+ in the cytosol. NADH dehydrogenase (demethylmenaquinone-8 & 0 protons), encoded by SEED_fig_6666666_289145_peg_2964.